Generated by homology with MetaCyc database (JunGeng/Microbiota-D3): CMP-diacetamido-8-epilegionaminic acid biosynthesis
Organism: Bacteroides fragilis YCH46
3 reactions and 6 genes.

1. UDP-N-acetylglucosamine 4,6-dehydratase;UDP-N-acetylglucosamine 4,6-dehydratase (configuration-inverting), EC 4.2.1.115
   UDP-N-acetyl-alpha-D-glucosamine => UDP-2-acetamido-2,6-dideoxy-beta-L-arabino-hex-4-ulose + H2O  (system)
   Genes: YP_098390.1 or YP_098715.1 or YP_099125.1 or YP_099854.1
   Rhea 26112

2. UDP-4-amino-4,6-dideoxy-N-acetyl-beta-L-idosamine transaminase, EC 2.6.1.34
   2-oxoglutarate + UDP-4-amino-4,6-dideoxy-N-acetyl-beta-L-idosamine <=> UDP-2-acetamido-2,6-dideoxy-beta-L-arabino-hex-4-ulose + L-glutamate  (system)
   Genes: YP_098716.1

3. UDP-2,4-diacetamido-2,4,6-trideoxy-beta-L-gulopyranose hydrolase
   UDP-2,4-diacetamido-2,4,6-trideoxy-beta-L-gulopyranose + H2O => 2,4-diacetamido-2,4,6-trideoxy-beta-L-gulopyranose + H+ + UDP  (system)
   Genes: YP_098721.1